One subsystem of AAA044D11_SEED_model (joshamilton/Hamilton_acI_2017), a genome-scale metabolic model of an organism or community that the file does not name: 20 reactions and 14 genes.
The model file names no subsystems; reactions are grouped by the subsystem or pathway that their identifiers have in BiGG, VMH, KEGG or MetaCyc, so a group may be only a fragment of its pathway.

- ATP + dUDP ⇌ dUTP + ADP in the cytosol_0. ATP:nucleoside-diphosphate phosphatransferase (EC 2.7.4.6), encoded by AAA044D11_CDS_2240.
- dUTP + H2O → PPi + dUMP in the cytosol_0. dUTP nucleotidohydrolase (EC 3.6.1.23), encoded by AAA044D11_CDS_1488.
- Deoxyuridine + ATP ⇌ dUMP + ADP in the cytosol_0. ATP:deoxyuridine 5'-phosphotransferase (EC 2.7.1.21), encoded by AAA044D11_CDS_2297.
- ATP + UDP ⇌ UTP + ADP in the cytosol_0. ATP:nucleoside-diphosphate phosphatransferase (EC 2.7.4.6), encoded by AAA044D11_CDS_2240.
- ATP + NH3 + UTP ⇌ 2 H+ + Phosphate + ADP + CTP in the cytosol_0. UTP:ammonia ligase(ADP-forming) (EC 6.3.4.2), encoded by AAA044D11_CDS_1278.
- ATP + CDP ⇌ ADP + CTP in the cytosol_0. ATP:nucleoside-diphosphate phosphatransferase (EC 2.7.4.6), encoded by AAA044D11_CDS_2240.
- H+ + H2O + CTP → NH3 + UTP in the cytosol_0. CTP aminohydrolase (EC 3.5.4.13), encoded by AAA044D11_CDS_1887.
- ATP + H2O + UTP + L-Glutamine → 2 H+ + Phosphate + L-Glutamate + ADP + CTP in the cytosol_0. UTP:ammonia ligase(ADP-forming) (EC 6.3.4.2), encoded by AAA044D11_CDS_1278.
- ATP + Thymidine ⇌ dTMP + ADP in the cytosol_0. ATP:thymidine 5'-phosphotransferase (EC 2.7.1.21), encoded by AAA044D11_CDS_2297.
- ATP + dTMP ⇌ dTDP + ADP in the cytosol_0. ATP:dTMP phosphotransferase (EC 2.7.4.9), encoded by AAA044D11_CDS_1840.
- ATP + dTDP ⇌ TTP + ADP in the cytosol_0. ATP:nucleoside-diphosphate phosphatransferase (EC 2.7.4.6), encoded by AAA044D11_CDS_2240.
- ATP + dCDP ⇌ dCTP + ADP in the cytosol_0. ATP:nucleoside-diphosphate phosphatransferase (EC 2.7.4.6), encoded by AAA044D11_CDS_2240.
- H+ + H2O + dCTP → dUTP + NH3 in the cytosol_0. dCTP aminohydrolase (EC 3.5.4.13), encoded by AAA044D11_CDS_1887.
- Cytidine + H+ + H2O → Uridine + NH3 in the cytosol_0. Cytidine aminohydrolase (EC 3.5.4.5), encoded by AAA044D11_CDS_2292.
- H+ + H2O + Deoxycytidine → Deoxyuridine + NH3 in the cytosol_0. Deoxycytidine aminohydrolase (EC 3.5.4.5), encoded by AAA044D11_CDS_2292.
- Deoxyuridine + H+ + Phosphate ⇌ Uracil + deoxyribose-1-phosphate in the cytosol_0. deoxyuridine:orthophosphate 2-deoxy-D-ribosyltransferase (EC 2.4.2.4), encoded by AAA044D11_CDS_2296.
- Uracil + ribose-5-phosphate → H2O + Pseudouridine 5'-phosphate in the cytosol_0. Uracil hydro-lyase (adding D-ribose 5-phosphate) (EC 4.2.1.70), encoded by (AAA044D11_CDS_1450 and AAA044D11_CDS_1625) or unknown genes and AAA044D11_CDS_1272).
- H+ + Thymidine + Phosphate ⇌ Thymine + deoxyribose-1-phosphate in the cytosol_0. Thymidine:orthophosphate deoxyribosyltransferase (EC 2.4.2.4), encoded by AAA044D11_CDS_2293.
- trdox + H+ + NADPH ⇌ NADP + trdrd in the cytosol_0. TRDR (EC 1.8.1.9), encoded by AAA044D11_CDS_1870.
- Orotate + PRPP → PPi + Orotidylic acid in the cytosol_0. Orotidine-5'-phosphate:pyrophosphate phosphoribosyltransferase (EC 2.4.2.10), encoded by AAA044D11_CDS_1844.

Genes: AAA044D11_CDS_2240, AAA044D11_CDS_2297, AAA044D11_CDS_1488, AAA044D11_CDS_2292, AAA044D11_CDS_1278, AAA044D11_CDS_1450, AAA044D11_CDS_1625, AAA044D11_CDS_1272, AAA044D11_CDS_1840, AAA044D11_CDS_2293, AAA044D11_CDS_1887, AAA044D11_CDS_1870, AAA044D11_CDS_1844, AAA044D11_CDS_2296

Subsystem: Pyrimidine metabolism